Carbon fixation in photosynthetic organisms in Blochmannia vafer (strain BVAF)
Subsystem of Path2Models BMID000000142038, a genome-scale metabolic model of Blochmannia vafer (strain BVAF). It holds 11 reactions and 8 genes.
The model assigns no subsystems; reactions are grouped by the KEGG pathway of their KEGG reaction, so a group may be only a fragment of its pathway. Arrows are two-way because the pipeline did not curate directions.

reaction | equation | compartment | EC | gene rule | PMID
MNXR2184_i: D-fructose-1,6-bisphosphate D-glyceraldehyde-3-phosphate-lyase (glycerone-phosphate-forming) | D-fructofuranose 1,6-bisphosphate(4-) <-> D-glyceraldehyde 3-phosphate + glycerone phosphate | intracellular | 4.1.2.13 | BVAF_257 | -
MNXR2549_i: D-glyceraldehyde-3-phosphate:NAD+ oxidoreductase (phosphorylating) | H(+) + NADH(2-) + 3-phosphonato-D-glyceroyl phosphate(4-) <-> D-glyceraldehyde 3-phosphate + NAD(+) + phosphate | intracellular | 1.2.1.12, 1.2.1.13, 1.2.1.59 | BVAF_438 | -
MNXR5115_i: D-glyceraldehyde-3-phosphate aldose-ketose-isomerase | glycerone phosphate <-> D-glyceraldehyde 3-phosphate | intracellular | 5.3.1.1 | BVAF_604 | -
MNXR56324_i: Sedoheptulose-7-phosphate:D-glyceraldehyde-3-phosphate glycolaldehyde transferase | sedoheptulose 7-phosphate(2-) + D-glyceraldehyde 3-phosphate <-> D-xylulose 5-phosphate(2-) + D-ribose 5-phosphate | intracellular | 2.2.1.1 | BVAF_516 | -
MNXR55894_i: D-ribose-5-phosphate aldose-ketose-isomerase | D-ribulose 5-phosphate(2-) <-> D-ribose 5-phosphate | intracellular | 5.3.1.20, 5.3.1.6 | BVAF_258 | -
MNXR4653_i: D-Ribulose-5-phosphate 3-epimerase | D-xylulose 5-phosphate(2-) <-> D-ribulose 5-phosphate(2-) | intracellular | 5.1.3.1 | BVAF_572 | -
MNXR35646_i: D-Fructose 6-phosphate:D-glyceraldehyde-3-phosphate glycolaldehyde transferase | D-xylulose 5-phosphate(2-) + D-erythrose 4-phosphate(2-) <-> D-glyceraldehyde 3-phosphate + beta-D-fructofuranose 6-phosphate(2-) | intracellular | 2.2.1.1 | BVAF_516 | -
MNXR2550_i: D-glyceraldehyde-3-phosphate:NADP+ oxidoreductase (phosphorylating) | H(+) + 3-phosphonato-D-glyceroyl phosphate(4-) + NADPH <-> NADP(+) + D-glyceraldehyde 3-phosphate + phosphate | intracellular | 1.2.1.13, 1.2.1.59 | BVAF_438 | -
MNXR39683_i: D-Fructose-1,6-bisphosphate 1-phosphohydrolase | H2O + D-fructofuranose 1,6-bisphosphate(4-) <-> beta-D-fructofuranose 6-phosphate(2-) + phosphate | intracellular | 3.1.3.11 | BVAF_605 | -
MNXR2186_i: Sedoheptulose 1,7-bisphosphate D-glyceraldehyde-3-phosphate-lyase | D-erythrose 4-phosphate(2-) + glycerone phosphate <-> sedoheptulose 1,7-bisphosphate(4-) | intracellular | 4.1.2.-, 4.1.2.13 | BVAF_257 | -
MNXR4189_i: ATP:3-phospho-D-glycerate 1-phosphotransferase | 3-phosphonato-D-glyceroyl phosphate(4-) + ADP <-> 3-phospho-D-glycerate + ATP | intracellular | 2.7.2.3 | BVAF_256 | -